2676753.3 (emmamglass/Gardnerella_Pangenome), a genome-scale metabolic model of Bifidobacteriaceae bacterium NR043: subsystems with one or two reactions
The model file names no subsystems; reactions are grouped by the subsystem or pathway that their identifiers have in BiGG, VMH, KEGG or MetaCyc, so a group may be only a fragment of its pathway.
The model names genes by KEGG entries, such as gva:HMPREF0424_1201. These are probably homologs, not this organism's own genes.

Biotin metabolism
- BIOT + ATP → PPi + Biotinyl-5-AMP in the cytosol. Biotin:CoA ligase (AMP-forming) (EC 6.2.1.11, 6.3.4.10, 6.3.4.11), encoded by gva:HMPREF0424_1201 or wci:WS105_0555.
- Apo-[carboxylase] + Biotinyl-5-AMP ⇌ AMP + 2 H+ + Holo-[carboxylase] in the cytosol. Biotinyl-5'-AMP:apo-[carboxylase] ligase (AMP-forming) (EC 6.3.4.10, 6.3.4.11, 6.3.4.15), encoded by gva:HMPREF0424_1201 or wci:WS105_0555.

Nitrotoluene degradation
- 2,4-Diamino-6-nitrotoluene ⇌ 2,4-Diamino-6-hydroxylaminotoluene in the cytosol. rxn07824 (EC 1.12.99.6, 1.2.7.1, 1.2.99.2), encoded by cthm:CFE_0172.

Ubiquinone and other terpenoid-quinone biosynthesis
- L-Tyrosine + 2-Oxoglutarate ⇌ p-hydroxyphenylpyruvate + L-Glutamate in the cytosol. Tyrosine Transaminase (EC 2.6.1.1, 2.6.1.5, 2.6.1.57), encoded by gva:HMPREF0424_1220 or gva:HMPREF0424_0235.
- 1-4-Dihydroxy-2-naphthoate + Phytyl diphosphate → Demethylphylloquinone + CO2 + PPi + 2 H+ in the cytosol. rxn04673 (EC 2.5.1.-), encoded by gva:HMPREF0424_0615.

glycerol degradation V
- Phosphoenolpyruvate + Glycerone → Glycerone-phosphate + Pyruvate in the cytosol. Phosphoenolpyruvate:glycerone phosphotransferase (EC 2.7.1.121), encoded by aey:CDG81_05300.

Styrene degradation
- Acrylamide + H2O → Acrylate + NH3 in the cytosol. Acrylamidase (EC 3.5.1.4), encoded by vei:Veis_0353 or lagg:B0E33_10030.

Tryptophan metabolism
- Indole-3-acetamide + H2O → Indoleacetate + NH3 in the cytosol. Indole Acetamide Hydrolase (EC 3.5.1.4), encoded by vei:Veis_0353 or lagg:B0E33_10030.
- Serotonin + Acetyl-CoA → N-Acetylserotonin + CoA + H+ in the cytosol. Acetyl-CoA:aralkylamine N-acetyltransferase (EC 2.3.1.87), encoded by sff:FOB90_08355.

lactose degradation II
- 3-Ketolactose + H2O ⇌ beta-D-Glucose + 3-Keto-beta-D-galactose in the cytosol. 3-Ketolactose Hydrolase (EC 3.2.1.23), encoded by bbf:BBB_0459.

Histidine metabolism
- imidazole acetol-phosphate + L-Glutamate ⇌ L-histidinol-phosphate + 2-Oxoglutarate in the cytosol. 5-Amino-2-oxopentanoate:2-oxoglutarate aminotransferase (EC 2.6.1.9), encoded by gva:HMPREF0424_0235.

Nitrogen metabolism
- Carbamate + ATP ⇌ ADP + Carbamoylphosphate in the cytosol. ATP:carbamate phosphotransferase (EC 2.7.2.2), encoded by taa:NMY3_02481 or gva:HMPREF0424_0918 or haxi:HAALTHF_04080n or gva:HMPREF0424_0917.

Pentose and glucuronate interconversions
- UTP + Glucose-1-phosphate ⇌ PPi + UDP-glucose in the cytosol. GALU (EC 2.7.7.9), encoded by gva:HMPREF0424_0790.
- 2-Dehydro-3-deoxy-D-xylonate ⇌ Pyruvate + Glycolaldehyde in the cytosol. 2-Dehydro-3-Deoxy-D-Pentonate Glycolaldehyde-Lyase (Pyruvate-Forming) (EC 4.1.2.28), encoded by est:DN752_12410.

Taurine and hypotaurine metabolism
- Acetyl-CoA + Phosphate ⇌ Acetylphosphate + CoA in the cytosol. Acetyl-Coa:Phosphate Acetyltransferase (EC 2.3.1.8), encoded by gva:HMPREF0424_0624.
- ATP + Acetate ⇌ ADP + Acetylphosphate in the cytosol. Acetate Kinase (Ec:2.7.2.1) (EC 2.7.2.15), encoded by gva:HMPREF0424_0623.

Steroid hormone biosynthesis
- Estrone 3-sulfate + H2O → Estrone + Sulfate + H+ in the cytosol. Estrone 3-sulfate sulfohydrolase (EC 3.1.6.1, 3.1.6.2), encoded by vir:X953_15095.

Chlorocyclohexane and chlorobenzene degradation
- Chloroacetic acid + H2O ⇌ Cl- + Glycolate + H+ in the cytosol. Chloroacetic acid halidohydrolase (EC 3.8.1.2, 3.8.1.3), encoded by gva:HMPREF0424_0848.

Ascorbate and aldarate metabolism
- L-Ascorbate + Protein N-pros-phosphohistidine ⇌ L-Ascorbate 6-phosphate + Protein histidine in the cytosol. rxn07486 (EC 2.7.1.69), encoded by gva:HMPREF0424_1264 or gva:HMPREF0424_1267 or gva:HMPREF0424_0633 or gva:HMPREF0424_1266.

Sulfur metabolism
- Alkanesulfonate + FMNH2 + O2 ⇌ FMN + Sulfite + RCHO + H2O in the cytosol. alkanesulfonate, reduced-FMN:oxygen oxidoreductase (EC 1.14.14.5), encoded by pam:PANA_1376.

molybdenum cofactor biosynthesis
- Molybdopterin + ATP ⇌ 5'-O-{[({[(5aR,8R,9aR)-2-amino-4-oxo-6-sulfanyl-7-sulfido-3,5,5a,8,9a,10-hexahydro-4H-pyrano[3,2-g]pteridin-8-yl]methoxy}phosphinato)oxy]phosphinato}adenosine + PPi in the cytosol. ATP:molybdopterin adenylyltransferase (EC 2.7.7.75), encoded by bbay:A4V04_07180.
- Molybdate + H+ + 5'-O-{[({[(5aR,8R,9aR)-2-amino-4-oxo-6-sulfanyl-7-sulfido-3,5,5a,8,9a,10-hexahydro-4H-pyrano[3,2-g]pteridin-8-yl]methoxy}phosphinato)oxy]phosphinato}adenosine ⇌ Mo-molybdopterin + H2O + AMP in the cytosol. Adenylyl-Molybdopterin:Molybdate Molybdate Transferase (Amp-Forming) (EC 2.10.1.1), encoded by aai:AARI_04680 or iva:Isova_2221.

enterobacterial common antigen biosynthesis
- UDP-N-acetylglucosamine + Undecaprenylphosphate ⇌ Undecaprenyl diphospho N-acetyl-glucosamine + UMP in the cytosol. Udp-N-Acetyl-D-Glucosamine:Undecaprenyl-Phosphate N-Acetyl-D-Glucosamine Phosphotransferase (EC 2.7.8.33), encoded by gva:HMPREF0424_1083.

Fatty Acid Degradation
- 2 Acetyl-CoA ⇌ Acetoacetyl-CoA + CoA in the cytosol. Acetyl-Coa C-Acyltransferase, Putative / 3-Ketoacyl-Coa Thiolase, Putative (EC 2.3.1.9), encoded by gva:HMPREF0424_0362.
- 1-Alcohol + NAD ⇌ NADH + H+ + RCHO in the cytosol. primary_alcohol:NAD+ oxidoreductase (EC 1.1.1.1, 1.1.1.71), encoded by gva:HMPREF0424_0254.

Fatty acid elongation
- Butyryl-CoA + Acetyl-CoA ⇌ 3-Oxohexanoyl-CoA + CoA in the cytosol. Acetyl-Coa C-Acyltransferase, Putative / 3-Ketoacyl-Coa Thiolase, Putative (EC 2.3.1.16, 2.3.1.9), encoded by gva:HMPREF0424_0362.

Glutathione metabolism
- R-S-Cysteinylglycine + H2O ⇌ R-S-Alanine + Glycine in the cytosol. Cytosol Aminopeptidase (EC 3.4.11.1, 3.4.11.2, 3.4.11.23), encoded by gvh:HMPREF9231_0348.
- Cys-Gly + H2O ⇌ Glycine + L-Cysteine in the cytosol. L-cysteinylglycine dipeptidase (EC 3.4.11.1, 3.4.11.2, 3.4.11.23), encoded by gvh:HMPREF9231_0348.

Synthesis and degradation of ketone bodies
- H2O + Acetyl-CoA + Acetoacetyl-CoA → HMG-CoA + CoA + H+ in the cytosol. Hydroxymethylglutaryl Coa Synthase, Mitochondrial (EC 2.3.3.10, 4.1.3.5), encoded by gva:HMPREF0424_0359.

D-Alanine metabolism
- L-Alanine ⇌ D-Alanine in the cytosol. ALAR (EC 5.1.1.1), encoded by rrs:RoseRS_2559 or gva:HMPREF0424_1052 or coa:DR71_1499.
- ATP + 2 D-Alanine → ADP + Phosphate + H+ + Ala-Ala in the cytosol. ALAALAr (EC 6.3.2.4), encoded by gva:HMPREF0424_1233.

Chloroalkane and chloroalkene degradation
- cis-3-Chloro-2-propene-1-ol + NAD ⇌ cis-3-Chloroallyl aldehyde + NADH + H+ in the cytosol. cis-3-Chloro-2-propene-1-ol:NAD+ oxidoreductase (EC 1.1.1.1), encoded by gva:HMPREF0424_0254.

Naphthalene degradation
- (2-Naphthyl)methanol + NAD ⇌ 2-Naphthaldehyde + NADH + H+ in the cytosol. Alcohol:Nad+ Oxidoreductase (EC 1.1.1.1), encoded by gva:HMPREF0424_0254.
- 1-Naphthalenemethanol + NAD ⇌ 1-Naphthaldehyde + NADH + H+ in the cytosol. 1-Hydroxymethylnaphthalene:Nad+ Oxidoreductase (EC 1.1.1.1), encoded by gva:HMPREF0424_0254.

Butanoate metabolism
- Butanal + NAD + CoA ⇌ NADH + H+ + Butyryl-CoA in the cytosol. butanal dehydrogenase (EC 1.2.1.10, 1.2.1.57, 1.2.1.87), encoded by gva:HMPREF0424_0254.
- 4-Oxobutanoate + NADH + H+ ⇌ 4-Hydroxybutanoate + NAD in the cytosol. 4-Hydroxybutanoate:NAD+ oxidoreductase (EC 1.1.1.61, 1.2.1.16), encoded by gva:HMPREF0424_0561.

Cyanoamino acid metabolism
- H2O + (R)-Prunasin ⇌ Mandelonitrile + ALPHA-D-GLUCOSE in the cytosol. (R)-Prunasin beta-D-glucohydrolase (EC 3.2.1.118), encoded by now:GBF35_11770.
- (R)-Prunasin + ALPHA-D-GLUCOSE ⇌ (R)-Amygdalin + H2O in the cytosol. amygdalin beta-glucosidase (EC 3.2.1.117), encoded by now:GBF35_11770.

Phenylpropanoid biosynthesis
- beta-D-Glucosyl-2-coumarinate + H2O ⇌ 2-Coumarinate + beta-D-Glucose in the cytosol. Beta-D-Glucosyl-2-Coumarinate Glucohydrolase (EC 3.2.1.21), encoded by now:GBF35_11770.

Glyoxylate and dicarboxylate metabolism
- 2-Phosphoglycolate + H2O → Phosphate + Glycolate in the cytosol. Phosphoglycolate Phosphatase, Glyoxysomal (EC 3.1.3.18), encoded by gva:HMPREF0424_0795 or cgy:CGLY_10085.
- H2O + 10-Formyltetrahydrofolate ⇌ Formate + H+ + Tetrahydrofolate in the cytosol. Formyltetrahydrofolate Hydrolase (EC 3.5.1.10), encoded by hje:HacjB3_04890.

Benzoate degradation
- 3-oxoadipate-enol-lactone + H2O ⇌ 3-Oxoadipate + H+ in the cytosol. 4-Carboxymethylbut-3-en-4-olide enol-lactonohydrolase (EC 3.1.1.24), encoded by gau:GAU_3020.

cyanate degradation
- H+ + H2CO3 ⇌ H2O + CO2 in the cytosol. Carbonic acid hydro-lyase (EC 4.2.1.1), encoded by gvh:HMPREF9231_0030.

Zeatin biosynthesis
- tRNA + DMAPP ⇌ tRNA containing 6-isopentenyladenosine + PPi in the cytosol. delta2-isopentenyl-diphosphate:tRNA isopentenyltransferase (EC 2.5.1.75), encoded by gva:HMPREF0424_1090.

Butirosin and neomycin biosynthesis
- NADPH + FMN + H+ ⇌ NADP + FMNH2 in the cytosol. FMN reductase (EC 1.5.1.-, 1.5.1.29, 1.5.1.38), encoded by gvg:HMPREF0421_20229.

Biosynthesis of ansamycins
- Aminofructose 6-phosphate + ribose-5-phosphate ⇌ Iminoerythrose 4-phosphate + Sedoheptulose7-phosphate in the cytosol. 1-deoxy-1-imino-D-erythrose 4-phosphate synthase (EC 2.2.1.1), encoded by gva:HMPREF0424_0902 or apv:Apar_0129.

Caprolactam degradation
- 2-Oxepanone + H2O → 6-Hydroxyhexanoate + H+ in the cytosol. epsilon-Caprolactone lactonohydrolase (EC 3.1.1.-, 3.1.1.17), encoded by lmoi:VV02_08280.

superpathway of seleno-compound metabolism
- O-Acetyl-L-serine + Selenide ⇌ Acetate + Selenocysteine in the cytosol. O3-Acetyl-L-serine acetate-lyase (adding hydrogen sulfide) (EC 2.5.1.47), encoded by pfla:Pflav_073950 or gvg:HMPREF0421_21031.

Steroid biosynthesis
- Squalene 2,3-oxide ⇌ Cycloartenol in the cytosol. (S)-2,3-Epoxysqualene mutase (cyclizing, cycloartenol-forming) (EC 5.4.99.8), no gene assigned.

assimilatory sulfate reduction II
- 6 Oxidized-ferredoxins + 3 H2O + H2S ⇌ 6 Reduced-ferredoxins + 6 H+ + Sulfite in the cytosol. SULFITE-REDUCTASE-FERREDOXIN-RXN (EC 1.8.7.1), no gene assigned.

oleate biosynthesis III (cyanobacteria)
- Glycerol-3-phosphate + Stearoyl-[acyl-carrier protein] ⇌ 1-octadecanoyl-sn-glycerol 3-phosphate + ACP in the cytosol. glycerol-3-phosphate acyltransferase (C18:0), no gene assigned.

lovastatin biosynthesis
- 11 NADPH + S-Adenosyl-L-methionine + Acetyl-CoA + 18 H+ + 8 Malonyl-CoA → Dihydromonacolin L + 6 H2O + 11 NADP + 9 CoA + 8 CO2 + S-Adenosyl-homocysteine in the cytosol. Acyl-Coa:Malonyl-Coa C-Acyltransferase (Decarboxylating, Oxoacyl- And Enoyl-Reducing, Thioester-Hydrolysing) (EC 2.3.1.161), no gene assigned.

stearate biosynthesis III (fungi)
- CoA + Stearoyl-[acyl-carrier protein] ⇌ strcoa + ACP in the cytosol. rxn40849_c, no gene assigned.

hydrogen sulfide biosynthesis I
- H+ + Mercaptopyruvate ⇌ Pyruvate + H2S in the cytosol. RXN0-6945, no gene assigned.

superpathway of coenzyme A biosynthesis III (mammals)
- ADP + H+ → ATP + PAN in the cytosol. type III pantothenate kinase (EC 2.7.1.33), no gene assigned.

sulfur oxidation II (Fe+3-dependent)
- S-Sulfanylglutathione + 3 H2O + 4 fe3 → GSH + 5 H+ + Sulfite + 4 Fe2+ in the cytosol. SULFFEOXIDO-RXN, no gene assigned.

archaetidylserine and archaetidylethanolamine biosynthesis
- (2S)-2,3-bis{[(3R,7R,11R)-3,7,11,15-tetramethylhexadecyl]oxy}propyl phosphate + 16 Oxidized-ferredoxins ⇌ 2,3-Bis-O-(geranylgeranyl)glycerol 1-phosphate + 16 H+ + 16 Reduced-ferredoxins in the cytosol. rxn45744_c, no gene assigned.

indolmycin biosynthesis
- Pyruvate + L-Tryptophan → L-Alanine in the cytosol. rxn46162_c (EC 2.6.1.99), no gene assigned.

superpathway of chorismate metabolism
- L-Glutamate → L-Glutamine + Chorismate in the cytosol. rxn47399_c (EC 2.6.1.85), no gene assigned.

hydrogen sulfide biosynthesis II (mammalian)
- L-Cysteine ⇌ (2R)-2-azaniumyl-4-{[(2R)-2-azaniumyl-2-carboxylatoethyl]sulfanyl}butanoate + H2S in the cytosol. rxn45238_c, no gene assigned.

sulfide oxidation IV (metazoa)
- GSH + H2S2O3 ⇌ Sulfite + S-Sulfanylglutathione in the cytosol. rxn40668_c, no gene assigned.

hydrogen production I
- NAD + 2 H2 + 2 Oxidized-ferredoxins ⇌ NADH + 3 H+ + 2 Reduced-ferredoxins in the cytosol. bifurcating [FeFe] hydrogenase (EC 1.12.1.4), no gene assigned.

1,3-propanediol biosynthesis (engineered)
- D-Glucose [extracellular] + H+ [extracellular] ⇌ D-Glucose [cytosol] + H+ [cytosol]. D-glucose transport in via proton symport, no gene assigned.

nitrite-dependent anaerobic methane oxidation
- 2 NO ⇌ O2 + N2 in the cytosol. R09996, no gene assigned.